One subsystem of AGORA2 Bifidobacterium breve MCC 1605, a genome-scale metabolic model of Bifidobacterium breve MCC 1605, version 2.01: 22 reactions and 11 genes.

1. Alpha-Amylase, Extracellular (Strch1 -> Strch2)
   8 H2O + starch, structure 1 (1,6-{7[1,4-Glc], 4[1,4-Glc]}) → 8 D-glucose + starch, structure 2 (1,6-{2[1,4-Glc], [1,4-Glc]})  (extracellular space)
   MetaNetX MNXR95832

2. Oligo-1, 6-Glucosidase (Strch2 ->Strch3), Extracellular
   H2O + starch, structure 2 (1,6-{2[1,4-Glc], [1,4-Glc]}) → D-glucose + Maltose  (extracellular space)
   MetaNetX MNXR102084

3. Amylopectin hydrolysis
   Amylopectin, 900 repeat units + 299 H2O → 300 maltotriose  (extracellular space)

4. amylose hydrolysis by alpha-1,4-amylase, EC 3.2.1.1
   amylose (n=300 repeat units, alpha-1,4-glc) + 199 H2O → 100 D-glucose + 100 Maltose  (extracellular space)

5. 1,4-beta-D-Glucan glucohydrolase, EC 3.2.1.21
   cellobiose + H2O → 2 D-glucose  (cytosol)
   Genes: BBM1605_RS08500
   MetaNetX MNXR6106

6. beta-glucosidase (methyl-alpha-D-glucoside), EC 3.2.1.21
   H2O + alpha-Methyl-D-glucoside ⇌ D-glucose + methanol  (cytosol)
   Genes: BBM1605_RS08500
   MetaNetX MNXR94312

7. beta-glucosidase, EC 3.2.1.21
   H2O + beta-Methylglucoside ⇌ D-glucose + methanol  (cytosol)
   Genes: BBM1605_RS08500
   MetaNetX MNXR94313

8. Maltodextrin glucosidase (dextrin), EC 3.2.1.20
   Dextrin + 5 H2O → 6 D-glucose  (cytosol)
   Genes: BBM1605_RS06450 or BBM1605_RS06275
   MetaNetX MNXR94314

9. beta-fructofuranosidase, EC 3.2.1.26
   H2O + Sucrose 6-phosphate → D-Fructose + D-Glucose 6-phosphate  (cytosol)
   Genes: BBM1605_RS08705 or BBM1605_RS08090
   MetaNetX MNXR82862

10. Isomaltose 6-alpha-D-glucanohydrolase, EC 3.2.1.10
   H2O + Isomaltose, Brachiose → 2 D-glucose  (cytosol)
   Genes: BBM1605_RS06275 or BBM1605_RS06450
   MetaNetX MNXR93734

11. maltose-6-phosphate hydrolase, EC 3.2.1.122
   H2O + Maltose 6-phosphate → D-Glucose 6-phosphate + D-glucose  (cytosol)
   MetaNetX MNXR93691

12. maltose trehalose isomerase, EC 5.4.99.16
   Trehalose ⇌ Maltose  (cytosol)
   Genes: BBM1605_RS02415
   MetaNetX MNXR3648

13. Amylomaltase (maltotriose), EC 2.4.1.25
   Maltose + maltotriose → D-glucose + Maltotetraose  (cytosol)
   Genes: BBM1605_RS03805 or BBM1605_RS02420
   MetaNetX MNXR94163

14. Amylomaltase (maltotetraose), EC 2.4.1.25
   Maltose + Maltotetraose → D-glucose + maltopentaose  (cytosol)
   Genes: BBM1605_RS03805 or BBM1605_RS02420
   MetaNetX MNXR94164

15. Amylomaltase (maltopentaose), EC 2.4.1.25
   Maltose + maltopentaose → D-glucose + Maltohexaose  (cytosol)
   Genes: BBM1605_RS03805 or BBM1605_RS02420
   MetaNetX MNXR94165

16. Amylomaltase (maltohexaose), EC 2.4.1.25
   Maltose + Maltohexaose → D-glucose + maltoheptaose  (cytosol)
   Genes: BBM1605_RS02420 or BBM1605_RS03805
   MetaNetX MNXR94166

17. Maltodextrin glucosidase (maltoheptaose), EC 3.2.1.1
   H2O + maltoheptaose → D-glucose + Maltohexaose  (cytosol)
   Genes: BBM1605_RS06275 or BBM1605_RS06450
   MetaNetX MNXR94230

18. Maltodextrin glucosidase (maltohexaose), EC 3.2.1.1
   H2O + Maltohexaose → D-glucose + maltopentaose  (cytosol)
   Genes: BBM1605_RS06450 or BBM1605_RS06275
   MetaNetX MNXR94229

19. Maltodextrin glucosidase (maltopentaose), EC 3.2.1.1
   H2O + maltopentaose → D-glucose + Maltotetraose  (cytosol)
   Genes: BBM1605_RS06275 or BBM1605_RS06450
   MetaNetX MNXR93798

20. Maltodextrin glucosidase (maltotetraose), EC 3.2.1.1
   H2O + Maltotetraose → D-glucose + maltotriose  (cytosol)
   Genes: BBM1605_RS06275 or BBM1605_RS06450
   MetaNetX MNXR94228

21. Maltodextrin Glucosidase (Maltotriose), EC 3.2.1.20
   H2O + maltotriose → D-glucose + Maltose  (cytosol)
   Genes: BBM1605_RS06450 or BBM1605_RS06275
   MetaNetX MNXR101619

22. Alpha-Glucosidase, EC 3.2.1.20
   H2O + Maltose → 2 D-glucose  (cytosol)
   Genes: (BBM1605_RS06275 or BBM1605_RS06450) or (BBM1605_RS02445 or BBM1605_RS08315) or BBM1605_RS08100
   KEGG R00028; MetaNetX MNXR101350

Subsystem: Starch and sucrose metabolism